# Biosynthesis of amino acids - Ischnura elegans (blue-tailed damselfly)
KEGG pathway iel01230
Organism: Ischnura elegans (blue-tailed damselfly) (Eukaryotes > Animals > Insects > other Insecta)
Genes are placed on KEGG's reference pathway by orthology. The organism may not use every step.
Class: Pathway map

This map presents a modular architecture of the biosynthesis pathways of twenty amino acids, which may be viewed as consisting of the core part and its extensions. The core part is the KEGG module for conversion of three-carbon compounds from glyceraldehyde-3P to pyruvate, together with the pathways around serine and glycine. This KEGG module is the most conserved one in the KEGG MODULE database and is found in almost all the completely sequenced genomes. The extensions are the pathways containing the reaction modules RM001, RM033, RM032, and RM002 for biosynthesis of branched-chain amino acids (left) and basic amino acids (bottom), and the pathways for biosynthesis of histidine and aromatic amino acids (top right). It is interesting to note that the so-called essential amino acids that cannot be synthesized in human and other organisms generally appear in these extensions. Furthermore, the bottom extension of basic amino acids appears to be most divergent containing multiple pathways for lysine biosynthesis and multiple gene sets for arginine biosynthesis.

## Glycolysis, core module involving three-carbon compounds (module M00002, complete in this genome)
1. Glycerone phosphate <=> D-Glyceraldehyde 3-phosphate. D-Glyceraldehyde 3-phosphate <=> Glycerone phosphate (R01015, EC 5.3.1.1). Catalysed by triosephosphate isomerase (TIM): Tpi (124163466).
2. D-Glyceraldehyde 3-phosphate <=> 3-Phospho-D-glyceroyl phosphate. D-Glyceraldehyde 3-phosphate + Orthophosphate + NAD+ <=> 3-Phospho-D-glyceroyl phosphate + NADH + H+ (R01061, EC 1.2.1.12). Catalysed by glyceraldehyde 3-phosphate dehydrogenase (phosphorylating): 124168412, 124170969.
3. 3-Phospho-D-glyceroyl phosphate <=> 3-Phospho-D-glycerate. ATP + 3-Phospho-D-glycerate <=> ADP + 3-Phospho-D-glyceroyl phosphate (R01512, EC 2.7.2.3). Catalysed by phosphoglycerate kinase: Pgk (124153836).
4. 3-Phospho-D-glycerate <=> 2-Phospho-D-glycerate. 2-Phospho-D-glycerate <=> 3-Phospho-D-glycerate (R01518, EC 5.4.2.11). Catalysed by 2,3-bisphosphoglycerate-dependent phosphoglycerate mutase: Pglym78 (124155642).
5. 2-Phospho-D-glycerate <=> Phosphoenolpyruvate. 2-Phospho-D-glycerate <=> Phosphoenolpyruvate + H2O (R00658, EC 4.2.1.11). Catalysed by enolase 1/2/3: Eno (124159325).
6. Phosphoenolpyruvate => Pyruvate. ATP + Pyruvate <=> ADP + Phosphoenolpyruvate (R00200, EC 2.7.1.40). Catalysed by pyruvate kinase: LOC124161653 (124161653).

## Pentose phosphate pathway, non-oxidative phase, fructose-6P => ribose-5P (module M00007, complete in this genome)
1. D-Fructose 6-phosphate + D-Glyceraldehyde 3-phosphate <=> D-Erythrose 4-phosphate + D-Xylulose 5-phosphate (R01067, EC 2.2.1.1). Catalysed by transketolase: 124170731.
2. D-Erythrose 4-phosphate + D-Fructose 6-phosphate <=> Sedoheptulose 7-phosphate + D-Glyceraldehyde 3-phosphate. Sedoheptulose 7-phosphate + D-Glyceraldehyde 3-phosphate <=> D-Erythrose 4-phosphate + D-Fructose 6-phosphate (R08575, EC 2.2.1.2). Catalysed by transaldolase: Taldo (124162041).
3. Sedoheptulose 7-phosphate + D-Glyceraldehyde 3-phosphate <=> D-Ribose 5-phosphate + D-Xylulose 5-phosphate (R01641, EC 2.2.1.1). Catalysed by transketolase: 124170731.
4. D-Xylulose 5-phosphate <=> D-Ribulose 5-phosphate. D-Ribulose 5-phosphate <=> D-Xylulose 5-phosphate (R01529, EC 5.1.3.1). Catalysed by ribulose-phosphate 3-epimerase: Rpe (124162286).
5. D-Ribulose 5-phosphate <=> D-Ribose 5-phosphate. D-Ribose 5-phosphate <=> D-Ribulose 5-phosphate (R01056, EC 5.3.1.6). Catalysed by ribose 5-phosphate isomerase A: Rpi (124155327).

## Citrate cycle, first carbon oxidation, oxaloacetate => 2-oxoglutarate (module M00010, complete in this genome)
1. Oxaloacetate + Acetyl-CoA => Citrate. Citrate + CoA <=> Acetyl-CoA + H2O + Oxaloacetate (R00351, EC 2.3.3.1). Catalysed by citrate synthase: kdn (124164004).
2. Citrate => Isocitrate. Citrate <=> cis-Aconitate + H2O (R01325, EC 4.2.1.3). Catalysed by aconitate hydratase: LOC124163334 (124163334), LOC124170438 (124170438). Then: Isocitrate <=> cis-Aconitate + H2O (R01900, EC 4.2.1.3). Catalysed by aconitate hydratase: LOC124163334, LOC124170438. Alternatively: Citrate <=> Isocitrate (R01324, EC 4.2.1.3). Catalysed by aconitate hydratase: LOC124163334, LOC124170438.
3. Isocitrate => 2-Oxoglutarate. Isocitrate + NADP+ <=> Oxalosuccinate + NADPH + H+ (R01899, EC 1.1.1.42). Catalysed by isocitrate dehydrogenase: Idh (124159328), 124161183. Then: Oxalosuccinate <=> 2-Oxoglutarate + CO2 (R00268, EC 1.1.1.42). Catalysed by isocitrate dehydrogenase: Idh, 124161183. Alternatively: Isocitrate + NADP+ <=> 2-Oxoglutarate + CO2 + NADPH + H+ (R00267, EC 1.1.1.42). Catalysed by isocitrate dehydrogenase: Idh, 124161183. Alternatively: Isocitrate + NAD+ <=> 2-Oxoglutarate + CO2 + NADH + H+ (R00709, EC 1.1.1.41). Catalysed by isocitrate dehydrogenase (NAD+): Idh3b (124153585), 124161996, Idh3a (124166687), LOC124171692 (124171692).

## Serine biosynthesis, glycerate-3P => serine (module M00020, complete in this genome)
1. 3-Phospho-D-glycerate <=> 3-Phosphonooxypyruvate. 3-Phospho-D-glycerate + NAD+ <=> 3-Phosphonooxypyruvate + NADH + H+ (R01513, EC 1.1.1.95). Catalysed by D-3-phosphoglycerate dehydrogenase / 2-oxoglutarate reductase: 124163308.
2. 3-Phosphonooxypyruvate <=> O-Phospho-L-serine. O-Phospho-L-serine + 2-Oxoglutarate <=> 3-Phosphonooxypyruvate + L-Glutamate (R04173, EC 2.6.1.52). Catalysed by phosphoserine aminotransferase: 124172442.
3. O-Phospho-L-serine => L-Serine. O-Phospho-L-serine + H2O <=> L-Serine + Orthophosphate (R00582, EC 3.1.3.3). Catalysed by phosphoserine phosphatase: aay (124159513).

## Proline biosynthesis, glutamate => proline (module M00015, complete in this genome)
1. L-Glutamate => L-Glutamyl 5-phosphate. ATP + L-Glutamate <=> ADP + L-Glutamyl 5-phosphate (R00239, EC 2.7.2.11). Catalysed by delta-1-pyrroline-5-carboxylate synthetase: P5CS (124156258).
2. L-Glutamyl 5-phosphate => L-Glutamate 5-semialdehyde. L-Glutamate 5-semialdehyde + Orthophosphate + NADP+ <=> L-Glutamyl 5-phosphate + NADPH + H+ (R03313, EC 1.2.1.41). Catalysed by delta-1-pyrroline-5-carboxylate synthetase: P5CS.
3. L-Glutamate 5-semialdehyde => (S)-1-Pyrroline-5-carboxylate. L-Glutamate 5-semialdehyde <=> (S)-1-Pyrroline-5-carboxylate + H2O (R03314). Non-enzymatic.
4. (S)-1-Pyrroline-5-carboxylate => L-Proline. L-Proline + NADP+ <=> (S)-1-Pyrroline-5-carboxylate + NADPH + H+ (R01251, EC 1.5.1.2). Catalysed by pyrroline-5-carboxylate reductase: 124163304, 124163310.

## Cysteine biosynthesis, homocysteine + serine => cysteine (module M00338, complete in this genome)
1. L-Serine + L-Homocysteine => L-Cystathionine. L-Serine + L-Homocysteine <=> L-Cystathionine + H2O (R01290, EC 4.2.1.22). Catalysed by cystathionine beta-synthase: Cbs (124168149).
2. L-Cystathionine => L-Cysteine. L-Cystathionine + H2O <=> L-Cysteine + Ammonia + 2-Oxobutanoate (R01001, EC 4.4.1.1). Catalysed by cystathionine gamma-lyase: Cth (124172207).

## Further reactions
* 3-Methyl-2-oxobutanoic acid <=> L-Valine. L-Valine + 2-Oxoglutarate <=> 3-Methyl-2-oxobutanoic acid + L-Glutamate (R01214, EC 2.6.1.42). Catalysed by branched-chain amino acid aminotransferase: Bcat (124162474).
* (S)-3-Methyl-2-oxopentanoic acid <=> L-Isoleucine. L-Isoleucine + 2-Oxoglutarate <=> (S)-3-Methyl-2-oxopentanoic acid + L-Glutamate (R02199, EC 2.6.1.42). Catalysed by branched-chain amino acid aminotransferase: Bcat.
* L-Threonine => 2-Oxobutanoate. L-Threonine <=> 2-Oxobutanoate + Ammonia (R00996, EC 4.3.1.19). Catalysed by threonine dehydratase: Srr (124171216).
* L-Methionine => S-Adenosyl-L-methionine. Orthophosphate + Diphosphate + S-Adenosyl-L-methionine <=> ATP + L-Methionine + H2O (R00177, EC 2.5.1.6). Catalysed by S-adenosylmethionine synthetase: Sam-S (124160127), LOC124162884 (124162884).
* N-Acetylornithine => L-Ornithine. N-Acetylornithine + H2O <=> Acetate + L-Ornithine (R00669, EC 3.5.1.14). Catalysed by aminoacylase: LOC124156606 (124156606).
* Carbamoyl phosphate + L-Ornithine => L-Citrulline. Carbamoyl phosphate + L-Ornithine <=> Orthophosphate + L-Citrulline (R01398, EC 2.1.3.3). Catalysed by ornithine carbamoyltransferase: 124154207.
* L-Arginine => L-Ornithine + Urea. L-Arginine + H2O <=> L-Ornithine + Urea (R00551, EC 3.5.3.1). Catalysed by arginase: arg (124154040).
* D-Fructose 6-phosphate <=> D-Fructose 1,6-bisphosphate. ATP + D-Fructose 6-phosphate <=> ADP + D-Fructose 1,6-bisphosphate (R00756, EC 2.7.1.11). Catalysed by 6-phosphofructokinase 1: Pfk (124154262).
* D-Fructose 1,6-bisphosphate <=> D-Glyceraldehyde 3-phosphate. D-Fructose 1,6-bisphosphate <=> Glycerone phosphate + D-Glyceraldehyde 3-phosphate (R01068, EC 4.1.2.13). Catalysed by fructose-bisphosphate aldolase, class I: LOC124155971 (124155971).
* Phenylpyruvate => L-Phenylalanine. L-Phenylalanine + 2-Oxoglutarate <=> Phenylpyruvate + L-Glutamate (R00694, EC 2.6.1.1). Catalysed by aspartate aminotransferase, cytoplasmic: Got1 (124154145); aspartate aminotransferase, mitochondrial: Got2 (124155791).
* 3-(4-Hydroxyphenyl)pyruvate => L-Tyrosine. L-Tyrosine + 2-Oxoglutarate <=> 3-(4-Hydroxyphenyl)pyruvate + L-Glutamate (R00734, EC 2.6.1.1). Catalysed by aspartate aminotransferase, cytoplasmic: Got1; aspartate aminotransferase, mitochondrial: Got2.
* D-Ribose 5-phosphate => 5-Phospho-alpha-D-ribose 1-diphosphate. ATP + D-Ribose 5-phosphate <=> AMP + 5-Phospho-alpha-D-ribose 1-diphosphate (R01049, EC 2.7.6.1). Catalysed by ribose-phosphate pyrophosphokinase: Prps (124158665).
* Pyruvate => Oxaloacetate. ATP + Pyruvate + HCO3- <=> ADP + Orthophosphate + Oxaloacetate (R00344, EC 6.4.1.1). Catalysed by pyruvate carboxylase: PCB (124154437).
* L-Aspartate <=> Oxaloacetate. L-Aspartate + 2-Oxoglutarate <=> Oxaloacetate + L-Glutamate (R00355, EC 2.6.1.1). Catalysed by aspartate aminotransferase, cytoplasmic: Got1; aspartate aminotransferase, mitochondrial: Got2.
* L-Aspartate => L-Asparagine. ATP + L-Aspartate + L-Glutamine + H2O <=> AMP + Diphosphate + L-Asparagine + L-Glutamate (R00578, EC 6.3.5.4). Catalysed by asparagine synthase (glutamine-hydrolysing): AsnS (124164559).
* L-Glutamate => L-Glutamine. ATP + L-Glutamate + Ammonia <=> ADP + Orthophosphate + L-Glutamine (R00253, EC 6.3.1.2). Catalysed by glutamine synthetase: Gs2 (124157239).
* L-Threonine <=> Glycine. L-Threonine <=> Glycine + Acetaldehyde (R00751, EC 4.1.2.48). Catalysed by threonine aldolase: LOC124167781 (124167781).
* Glycine <=> L-Serine. 5,10-Methylenetetrahydrofolate + Glycine + H2O <=> Tetrahydrofolate + L-Serine (R00945, EC 2.1.2.1). Catalysed by glycine hydroxymethyltransferase: Shmt (124156017), 124169181.
* L-Serine => Pyruvate. L-Serine <=> Pyruvate + Ammonia (R00220, EC 4.3.1.19). Catalysed by threonine dehydratase: Srr.
* 2-Oxoglutarate <=> L-Glutamate. L-Alanine + 2-Oxoglutarate <=> Pyruvate + L-Glutamate (R00258, EC 2.6.1.2). Catalysed by alanine transaminase: 124163353, 124163354.
* (S)-1-Pyrroline-5-carboxylate => L-Proline. L-Proline + NAD+ <=> (S)-1-Pyrroline-5-carboxylate + NADH + H+ (R01248, EC 1.5.1.2). Catalysed by pyrroline-5-carboxylate reductase: 124163304, 124163310.
* L-Phenylalanine => L-Tyrosine. Tetrahydrobiopterin + L-Phenylalanine + Oxygen <=> Dihydrobiopterin + L-Tyrosine + H2O (R01795, EC 1.14.16.1). Catalysed by phenylalanine-4-hydroxylase: Hn (124158940).
* L-Leucine <=> 4-Methyl-2-oxopentanoate. L-Leucine + 2-Oxoglutarate <=> 4-Methyl-2-oxopentanoate + L-Glutamate (R01090, EC 2.6.1.42). Catalysed by branched-chain amino acid aminotransferase: Bcat.

## Other genes on the map
* LOC124160182 (124160182): glutamate synthase [NADH] isoform X1 [K00264; EC 1.4.1.14]

## Modules complete in this genome
* Serine biosynthesis, glycerate-3P => serine (M00020)
* Cysteine biosynthesis, homocysteine + serine => cysteine (M00338)
* Citrate cycle, first carbon oxidation, oxaloacetate => 2-oxoglutarate (M00010)
* Glycolysis, core module involving three-carbon compounds (M00002)
* PRPP biosynthesis, ribose-5P => PRPP (M00005)
* Pentose phosphate pathway, non-oxidative phase, fructose-6P => ribose-5P (M00007)
* Proline biosynthesis, glutamate => proline (M00015)
